Phenylalanine, tyrosine and tryptophan biosynthesis in Bifidobacteriaceae bacterium NR026
Subsystem of 2026098.4 (emmamglass/Gardnerella_Pangenome), a genome-scale metabolic model of Bifidobacteriaceae bacterium NR026. It holds 12 reactions and 15 genes.
The model file names no subsystems; reactions are grouped by the subsystem or pathway that their identifiers have in BiGG, VMH, KEGG or MetaCyc, so a group may be only a fragment of its pathway.
The model names genes by KEGG entries, such as gvg:HMPREF0421_20764. These are probably homologs, not this organism's own genes.

1. Shikimate 5-Dehydrogenase, EC 1.1.1.25, 1.1.1.282
   Shikimate + NADP <=> 3-Dehydroshikimate + NADPH + H+  (cytosol)
   Genes: gvg:HMPREF0421_20764 or ptp:RCA23_c30470

2. 3-DEHYDROQUINATE-DEHYDRATASE-RXN, EC 4.2.1.10
   5-Dehydroquinate <=> H2O + 3-Dehydroshikimate  (cytosol)
   Genes: gvh:HMPREF9231_0451

3. ATP:shikimate 3-phosphotransferase, EC 2.7.1.71
   ATP + Shikimate <=> 3-phosphoshikimate + ADP + H+  (cytosol)
   Genes: gvg:HMPREF0421_21086

4. 3-Phosphoshikimate 1-Carboxyvinyltransferase, EC 2.5.1.19
   Phosphoenolpyruvate + 3-phosphoshikimate => Phosphate + 5-O--1-Carboxyvinyl-3-phosphoshikimate  (cytosol)
   Genes: gvg:HMPREF0421_20573 or gvh:HMPREF9231_0977

5. Chorismate Synthase, EC 4.2.3.5
   5-O--1-Carboxyvinyl-3-phosphoshikimate => Phosphate + Chorismate  (cytosol)
   Genes: gvh:HMPREF9231_0449

6. Chorismate Mutase, EC 5.4.99.5
   Chorismate => Prephenate  (cytosol)
   Genes: gvh:HMPREF9231_1339 or jar:G7057_06415 or gvg:HMPREF0421_21122

7. Prephenate Dehydrogenase, EC 1.3.1.12
   NAD + Prephenate => CO2 + p-hydroxyphenylpyruvate + NADH  (cytosol)
   Genes: gvg:HMPREF0421_21121

8. Prephenate Dehydratase, EC 4.2.1.51, 4.2.1.91
   H+ + Prephenate => H2O + CO2 + Phenylpyruvate  (cytosol)
   Genes: vbr:A6E01_16510 or bbay:A4V04_08065 or gvg:HMPREF0421_21122

9. Dahpsyn-Rxn.N, EC 2.5.1.54, 4.1.2.15
   H2O + Phosphoenolpyruvate + D-Erythrose4-phosphate => Phosphate + DAHP  (cytosol)
   Genes: gvg:HMPREF0421_20347

10. 3-Dehydroquinate-Synthase-Rxn.D, EC 4.2.3.4
   DAHP => 5-Dehydroquinate + Phosphate  (cytosol)
   Genes: gvg:HMPREF0421_21086

11. L-Arogenate hydro-lyase (decarboxylating), EC 4.2.1.51, 4.2.1.91
   Pretyrosine + H+ => H2O + CO2 + L-Phenylalanine  (cytosol)
   Genes: vbr:A6E01_16510 or bbay:A4V04_08065 or gvg:HMPREF0421_21122

12. ANPRT, EC 2.4.2.18
   Anthranilate + PRPP => N-5-phosphoribosyl-anthranilate + PPi + H+  (cytosol)
   Genes: daa:AKL17_1428